214851.0 (lanl/friendlyNets): Transport
Organism: Subdoligranulum variabile
89 reactions and 100 genes.
The model file names no subsystems; reactions are grouped by the subsystem or pathway that their identifiers have in BiGG, VMH, KEGG or MetaCyc, so a group may be only a fragment of its pathway.

- H+ [extracellular space] + Fumarate [extracellular space] ⇌ Fumarate [cytosol] + H+ [cytosol]. Transport of dicarboxylates, extracellular (EC 2.A.56.-.-), encoded by WP_007045615.1 or WP_007047735.1.
- Galactose [extracellular space] + H2O [cytosol] + ATP [cytosol] → Galactose [cytosol] + ADP [cytosol] + Phosphate [cytosol] + H+ [cytosol]. D-galactose transport via ABC system, encoded by WP_007046383.1 or WP_040917566.1 or WP_007046382.1.
- Succinate [extracellular space] + H+ [extracellular space] ⇌ Succinate [cytosol] + H+ [cytosol]. Transport of succinate, extracellular (EC 2.A.56.-.-), encoded by WP_007045615.1 or WP_007047735.1.
- L-methionine R-oxide [extracellular space] + H2O [cytosol] + ATP [cytosol] → L-methionine R-oxide [cytosol] + ADP [cytosol] + Phosphate [cytosol] + H+ [cytosol]. L-methionine R-oxide transport via ABC system, encoded by WP_007047326.1 and WP_242655007.1.
- Pb [cytosol] + H2O [cytosol] + ATP [cytosol] → Pb [extracellular space] + ADP [cytosol] + Phosphate [cytosol] + H+ [cytosol]. Lead (Pb+2) ABC transporter, encoded by WP_040918466.1 or WP_007047491.1 or WP_007048056.1 or WP_040918553.1 or WP_007048013.1 or WP_007047167.1 or WP_007046052.1.
- Salicin [extracellular space] + Phosphoenolpyruvate [cytosol] ⇌ Salicin-6P [cytosol] + Pyruvate [cytosol]. salicin transport via PEP:Pyr PTS, encoded by WP_007047499.1 and WP_040917360.1.
- GLUM [extracellular space] + Phosphoenolpyruvate [cytosol] ⇌ D-Glucosamine phosphate [cytosol] + Pyruvate [cytosol]. D-glucosamine transport via PEP:Pyr PTS, encoded by WP_007047499.1.
- D-Fructose [extracellular space] + Phosphoenolpyruvate [cytosol] ⇌ D-fructose-1-phosphate [cytosol] + Pyruvate [cytosol]. D-fructose transport via PEP:Pyr PTS, encoded by WP_007047577.1 or WP_007047577.1 or WP_007047499.1 or WP_007047577.1.
- D-Mannitol [extracellular space] + Phosphoenolpyruvate [cytosol] ⇌ D-mannitol-1-phosphate [cytosol] + Pyruvate [cytosol]. mannitol transport via PEP:Pyr PTS, encoded by WP_007047499.1.
- Maltose [extracellular space] + Phosphoenolpyruvate [cytosol] ⇌ maltose-6-phosphate [cytosol] + Pyruvate [cytosol]. maltose transport via PEP:Pyr PTS, encoded by WP_040918453.1 or WP_007047499.1 or WP_040918453.1.
- Sucrose [extracellular space] + Phosphoenolpyruvate [cytosol] ⇌ 6-Phosphosucrose [cytosol] + Pyruvate [cytosol]. sucrose transport via PEP:Pyr PTS, encoded by WP_198005063.1 or WP_007048135.1 or (WP_198005063.1 and WP_198005063.1 and WP_007047499.1) or WP_007048135.1 or WP_007047177.1 or WP_007048135.1 or WP_007047177.1.
- Dulcose [extracellular space] + Phosphoenolpyruvate [cytosol] ⇌ Galactitol 1-phosphate [cytosol] + Pyruvate [cytosol]. Galactitol transport via PEP:Pyr PTS, encoded by WP_007047499.1.
- N-Acetyl-D-glucosamine [extracellular space] + Phosphoenolpyruvate [cytosol] ⇌ Pyruvate [cytosol] + N-Acetyl-D-glucosamine 6-phosphate [cytosol]. N-Acetyl-D-glucosamine transport via PEP:Pyr PTS, encoded by WP_007047499.1.
- Ursin [extracellular space] + Phosphoenolpyruvate [cytosol] ⇌ Arbutin-6P [cytosol] + Pyruvate [cytosol]. arbutin transport via PEP:Pyr PTS, encoded by WP_007047499.1 and WP_040917360.1.
- Sorbitol [extracellular space] + Phosphoenolpyruvate [cytosol] ⇌ Sorbitol 6-phosphate [cytosol] + Pyruvate [cytosol]. D-sorbitol transport via PEP:Pyr PTS (periplasm), encoded by WP_007047499.1.
- D-Mannose [extracellular space] + Phosphoenolpyruvate [cytosol] ⇌ D-mannose-6-phosphate [cytosol] + Pyruvate [cytosol]. D-mannose transport via PEP:Pyr PTS, encoded by WP_007047499.1.
- D-Glucose [extracellular space] + Phosphoenolpyruvate [cytosol] ⇌ Pyruvate [cytosol] + D-glucose-6-phosphate [cytosol]. D-glucose transport via PEP:Pyr PTS, encoded by WP_007047500.1 or WP_007048650.1 or WP_007047499.1 or WP_040918453.1 or WP_040918453.1 or WP_007047321.1.
- TRHL [extracellular space] + Phosphoenolpyruvate [cytosol] ⇌ Trehalose 6-phosphate [cytosol] + Pyruvate [cytosol]. trehalose transport via PEP:Pyr PTS, encoded by WP_007047499.1.
- L-Proline [extracellular space] + Na+ [extracellular space] ⇌ L-Proline [cytosol] + Na+ [cytosol]. Na+/Proline-L symporter, encoded by WP_007048027.1.
- Cd2+ [cytosol] + H2O [cytosol] + ATP [cytosol] → Cd2+ [extracellular space] + ADP [cytosol] + Phosphate [cytosol] + H+ [cytosol]. Cadmium-translocating P-type ATPase (EC 3.6.3.3, 3.6.3.46, 3.A.3.-.-), encoded by WP_040918466.1 or WP_007047491.1 or WP_007048056.1 or WP_040918553.1 or WP_007048013.1 or WP_007047167.1 or WP_007046052.1.
- Cbl [extracellular space] + H2O [cytosol] + ATP [cytosol] → Cbl [cytosol] + ADP [cytosol] + Phosphate [cytosol] + H+ [cytosol]. Cob(1)alamin transport via ABC system (periplasm) (EC 3.6.3.33), encoded by WP_007046879.1 or WP_007046878.1 or WP_007046880.1.
- Glycerol-3-phosphate [extracellular space] + H2O [cytosol] + ATP [cytosol] → ADP [cytosol] + Phosphate [cytosol] + H+ [cytosol] + Glycerol-3-phosphate [cytosol]. ATP phosphohydrolase (glycerol-3-phosphate-importing) (EC 3.6.3.20, 7.6.2.j), encoded by WP_242654998.1 or WP_007045634.1 or WP_040917380.1 or WP_007045668.1 or WP_007045632.1 or WP_040917836.1.
- L-Leucine [extracellular space] + H2O [cytosol] + ATP [cytosol] → L-Leucine [cytosol] + ADP [cytosol] + Phosphate [cytosol] + H+ [cytosol]. nonpolar-amino-acid-transporting ATPase (EC 3.6.3.22), encoded by WP_007046420.1 or WP_007046422.1 or WP_007046417.1 or WP_007046419.1 or WP_007046418.1.
- chromate [cytosol] + H+ [extracellular space] ⇌ chromate [extracellular space] + H+ [cytosol]. chromate transport out via proton antiport (EC 2.A.51.-.-), encoded by WP_007047632.1 or WP_040917827.1.
- NH3 [extracellular space] ⇌ NH3 [cytosol]. Ammonia transport via diffusion, encoded by WP_040918409.1.
- K+ [extracellular space] + H+ [extracellular space] ⇌ K+ [cytosol] + H+ [cytosol]. potassium irreversible transport via proton symporter (EC 2.A.37.-.-), encoded by WP_040917624.1 or WP_007046609.1.
- Nicotinamide ribonucleotide [extracellular space] ⇌ Nicotinamide ribonucleotide [cytosol]. NMN permease (periplasm), encoded by WP_242654992.1.
- Phosphate [extracellular space] + H2O [cytosol] + ATP [cytosol] → ADP [cytosol] + 2 Phosphate [cytosol] + H+ [cytosol]. phosphate-transporting ATPase (EC 3.6.3.27, 3.A.1.7.-, 7.3.2.1), encoded by WP_147644601.1 or WP_007048671.1 or WP_007048670.1 or WP_007048673.1 or WP_007048022.1 or WP_040917476.1 or WP_040917944.1 or WP_007046734.1.
- L-Methionine [extracellular space] + H2O [cytosol] + ATP [cytosol] → L-Methionine [cytosol] + ADP [cytosol] + Phosphate [cytosol] + H+ [cytosol]. nonpolar-amino-acid-transporting ATPase (EC 3.6.3.22), encoded by (WP_007047326.1 and WP_242655007.1) or WP_007047327.1.
- Zn2+ [extracellular space] + H2O [cytosol] + ATP [cytosol] → Zn2+ [cytosol] + ADP [cytosol] + Phosphate [cytosol] + H+ [cytosol]. zinc transport via ABC system (EC 3.A.1.15.-, 7.2.2.s), encoded by WP_007045483.1 or WP_007045485.1 or WP_007045484.1.
- Melibiose [extracellular space] + H+ [extracellular space] ⇌ Melibiose [cytosol] + H+ [cytosol]. melibiose transport in via symport, encoded by WP_040917510.1 or WP_007045600.1.
- Spermidine [extracellular space] + H2O [cytosol] + ATP [cytosol] → Spermidine [cytosol] + ADP [cytosol] + Phosphate [cytosol] + H+ [cytosol]. spermidine transport via ABC system (EC 3.6.3.31), encoded by WP_007047040.1 or WP_007047037.1 or WP_007047039.1 or WP_007047038.1.
- D-Methionine [extracellular space] + H2O [cytosol] + ATP [cytosol] → D-Methionine [cytosol] + ADP [cytosol] + Phosphate [cytosol] + H+ [cytosol]. D-methionine transport via ABC system (EC 7.4.2.j), encoded by WP_007047326.1 and WP_242655007.1.
- L-Alanine [extracellular space] + H+ [extracellular space] ⇌ L-Alanine [cytosol] + H+ [cytosol]. L-alanine transport in via proton symport, encoded by WP_007047648.1.
- L-Alanine [extracellular space] + Na+ [extracellular space] ⇌ L-Alanine [cytosol] + Na+ [cytosol]. Alanine-Sodium symporter, encoded by WP_007047648.1.
- Gly-Cys [extracellular space] + H2O [cytosol] + ATP [cytosol] → ADP [cytosol] + Phosphate [cytosol] + H+ [cytosol] + Gly-Cys [cytosol]. Gly-Cys ABC transporters (EC 3.A.1.5.-), encoded by WP_007048266.1 or WP_007048265.1 or WP_040918117.1.
- Putrescine [extracellular space] + H2O [cytosol] + ATP [cytosol] → Putrescine [cytosol] + ADP [cytosol] + Phosphate [cytosol] + H+ [cytosol]. putrescine transport via ABC system (EC 3.6.3.31), encoded by WP_007047040.1 or WP_007047037.1 or WP_007047039.1 or WP_007047038.1.
- XAN [extracellular space] + H+ [extracellular space] ⇌ XAN [cytosol] + H+ [cytosol]. Xanthine ion-coupled transport (EC 2.A.40.-.-), encoded by WP_147644703.1.
- Riboflavin [extracellular space] + H+ [extracellular space] ⇌ H+ [cytosol] + Riboflavin [cytosol]. riboflavin transport in via proton symport, encoded by WP_040917597.1.
- L-Arabinose [extracellular space] + H2O [cytosol] + ATP [cytosol] → ADP [cytosol] + Phosphate [cytosol] + H+ [cytosol] + L-Arabinose [cytosol]. L-arabinose transport via ABC system, encoded by WP_007048689.1 or WP_007048685.1 or WP_040917374.1 or WP_259951664.1.
- Amylotriose [extracellular space] + H2O [cytosol] + ATP [cytosol] → Amylotriose [cytosol] + ADP [cytosol] + Phosphate [cytosol] + H+ [cytosol]. ATP phosphohydrolase (disaccharide-importing) (EC 3.6.3.18), encoded by WP_040918566.1.
- D-Alanine [extracellular space] + H+ [extracellular space] ⇌ H+ [cytosol] + D-Alanine [cytosol]. D-alanine transport via proton symport (EC 2.A.3.1.-), encoded by WP_007047648.1.
- Glycine [extracellular space] + Na+ [extracellular space] ⇌ Glycine [cytosol] + Na+ [cytosol]. glycine transport in via sodium symport (periplasm), encoded by WP_040917369.1.
- Fe2+ [cytosol] ⇌ Fe2+ [extracellular space]. iron (II) transport via diffusion (extracellular to periplasm), encoded by WP_007047780.1 or WP_007045593.1.
- H2O [cytosol] + ATP [cytosol] + Maltose [extracellular space] → ADP [cytosol] + Phosphate [cytosol] + H+ [cytosol] + Maltose [cytosol]. Maltose-ABC transport (EC 3.6.3.18, 3.6.3.19, 3.A.1.1.-), encoded by WP_007048067.1 or WP_040918945.1 or WP_007048086.1 or WP_007047686.1 or WP_040917374.1 or WP_007045667.1 or WP_007047685.1 or WP_040917748.1 or WP_007047863.1 or WP_040917388.1 or WP_007048707.1 or WP_007048085.1 or WP_040918566.1 or WP_242655014.1.
- H+ [cytosol] + Na+ [extracellular space] ⇌ H+ [extracellular space] + Na+ [cytosol]. Proton sodium antiport, encoded by WP_007046961.1 or WP_007046583.1 or WP_007046961.1 or WP_007046583.1.
- Co2+ [cytosol] ⇌ Co2+ [extracellular space]. cobalt (Co+2) transport via diffusion (extracellular to periplasm), encoded by WP_007048396.1.
- L-Methionine S-oxide [extracellular space] + H2O [cytosol] + ATP [cytosol] → L-Methionine S-oxide [cytosol] + ADP [cytosol] + Phosphate [cytosol] + H+ [cytosol]. L-methionine S-oxide transport via ABC system, encoded by WP_007047326.1 and WP_242655007.1.
- Hg2+ [cytosol] + H2O [cytosol] + ATP [cytosol] → Hg2+ [extracellular space] + ADP [cytosol] + Phosphate [cytosol] + H+ [cytosol]. Mercury (Hg+2) ABC transporter (periplasm), encoded by WP_040918466.1 or WP_007047491.1 or WP_007048056.1 or WP_040918553.1 or WP_007048013.1 or WP_007047167.1 or WP_007046052.1.
- Phosphate [extracellular space] + 3 Na+ [extracellular space] ⇌ Phosphate [cytosol] + 3 Na+ [cytosol]. phosphate transport in/out via three Na+ symporter (EC 2.A.58.-.-), encoded by WP_040918907.1.
- Maltohexaose [extracellular space] + H2O [cytosol] + ATP [cytosol] → ADP [cytosol] + Phosphate [cytosol] + H+ [cytosol] + Maltohexaose [cytosol]. maltohexaose transport via ABC system (periplasm), encoded by WP_040918566.1.
- L-Isoleucine [extracellular space] + H2O [cytosol] + ATP [cytosol] → ADP [cytosol] + Phosphate [cytosol] + H+ [cytosol] + L-Isoleucine [cytosol]. nonpolar-amino-acid-transporting ATPase (EC 3.6.3.22), encoded by WP_007046420.1 or WP_007046422.1 or WP_007046417.1 or WP_007046419.1 or WP_007046418.1.
- BIOT [extracellular space] + H2O [cytosol] + ATP [cytosol] → ADP [cytosol] + Phosphate [cytosol] + H+ [cytosol] + BIOT [cytosol]. Biotin ABC transporter, encoded by WP_007045987.1.
- Vitamin B12 [extracellular space] + H2O [cytosol] + ATP [cytosol] → Vitamin B12 [cytosol] + ADP [cytosol] + Phosphate [cytosol] + H+ [cytosol]. Vitamin ABC transport, encoded by WP_007046879.1 or WP_007046878.1 or WP_007046880.1.
- Uracil [extracellular space] + H+ [extracellular space] ⇌ H+ [cytosol] + Uracil [cytosol]. Uracil permease (EC 2.A.40.-.-), encoded by WP_007047487.1 or WP_147644703.1.
- L-Glutamine [extracellular space] + H2O [cytosol] + ATP [cytosol] → ADP [cytosol] + Phosphate [cytosol] + L-Glutamine [cytosol] + H+ [cytosol]. ATP phosphohydrolase (polar-amino-acid-importing) (EC 3.6.3.21, 7.4.2.1), encoded by WP_007048000.1 or WP_007048001.1.
- L-Valine [extracellular space] + H2O [cytosol] + ATP [cytosol] → ADP [cytosol] + Phosphate [cytosol] + H+ [cytosol] + L-Valine [cytosol]. nonpolar-amino-acid-transporting ATPase (EC 3.6.3.22), encoded by WP_007046420.1 or WP_007046422.1 or WP_007046417.1 or WP_007046419.1 or WP_007046418.1.
- H2O [cytosol] + ATP [cytosol] + D-Glucose [extracellular space] → ADP [cytosol] + Phosphate [cytosol] + D-Glucose [cytosol] + H+ [cytosol]. D-Glucose-ABC transport (EC 7.5.2.-), encoded by WP_040917374.1.
- H2O [cytosol] + ATP [cytosol] + Sucrose [extracellular space] → ADP [cytosol] + Phosphate [cytosol] + H+ [cytosol] + Sucrose [cytosol]. ATP phosphohydrolase (disaccharide-importing) (EC 3.6.3.18), encoded by WP_007048575.1 or WP_007048576.1 or WP_007048577.1.
- Calomide [extracellular space] + H2O [cytosol] + ATP [cytosol] → ADP [cytosol] + Phosphate [cytosol] + H+ [cytosol] + Calomide [cytosol]. Adenosylcobalamin transport via ABC system (periplasm) (EC 3.6.3.33), encoded by WP_007046879.1 or WP_007046878.1 or WP_007046880.1.
- H2O [cytosol] → H2O [extracellular space]. H2Ot5, no gene assigned.
- fe3 [extracellular space] + H2O [cytosol] + ATP [cytosol] → fe3 [cytosol] + ADP [cytosol] + Phosphate [cytosol] + H+ [cytosol]. ATP phosphohydrolase (ferric-ion-transporting) (EC 3.6.3.30, 7.2.2.e), no gene assigned.
- CO2 [extracellular space] ⇌ CO2 [cytosol]. CO2 transporter via diffusion, no gene assigned.
- CoA [extracellular space] → CoA [cytosol]. CoA transporter, no gene assigned.
- Ca2+ [extracellular space] + H+ [cytosol] → Ca2+ [cytosol] + H+ [extracellular space]. calcium transport in/out via proton antiporter (EC 2.A.19.-.-), no gene assigned.
- GTP [extracellular space] → GTP [cytosol]. GTP transport via diffusion (extracellular to periplasm), no gene assigned.
- 7-8-Diaminononanoate [cytosol] + H+ [cytosol] → H+ [extracellular space] + 7-8-Diaminononanoate [extracellular space]. Transport of 7,8-diaminononanoate, extracellular, no gene assigned.
- S-Adenosyl-L-methionine [extracellular space] + H+ [extracellular space] → S-Adenosyl-L-methionine [cytosol] + H+ [cytosol]. S-adenosylmethionine permease SAM3, no gene assigned.
- TTP [extracellular space] → TTP [cytosol]. dTTP reversible uniport, no gene assigned.
- H2O [cytosol] + ATP [cytosol] + Heme [extracellular space] → ADP [cytosol] + Phosphate [cytosol] + Heme [cytosol] + H+ [cytosol]. Heme transport via ABC system, no gene assigned.
- H+ [extracellular space] + Thiamin [extracellular space] → H+ [cytosol] + Thiamin [cytosol]. Thiamine transporter, no gene assigned.
- L-Lysine [extracellular space] + H+ [extracellular space] → L-Lysine [cytosol] + H+ [cytosol]. L-lysine transport in via proton symport (periplasm), no gene assigned.
- L-Tryptophan [extracellular space] + H+ [extracellular space] → L-Tryptophan [cytosol] + H+ [cytosol]. L-tryptophan transport in via proton symport (EC 2.A.3.1.-), no gene assigned.
- Mn2+ [extracellular space] + H+ [extracellular space] → Mn2+ [cytosol] + H+ [cytosol]. manganese transport in via proton symport (EC 2.A.55.-.-), no gene assigned.
- H+ [extracellular space] + 8-Amino-7-oxononanoate [extracellular space] → H+ [cytosol] + 8-Amino-7-oxononanoate [cytosol]. Transport of 8-amino-7-oxononanoate, extracellular, no gene assigned.
- dATP [extracellular space] → dATP [cytosol]. Dinucleoside transport (dATP), no gene assigned.
- H+ [extracellular space] + Folate [extracellular space] → H+ [cytosol] + Folate [cytosol]. folate transport via proton simport, no gene assigned.
- H2O [cytosol] + ATP [cytosol] + Ala-His [extracellular space] → ADP [cytosol] + Phosphate [cytosol] + H+ [cytosol] + Ala-His [cytosol]. oligopeptide-transporting ATPase (EC 3.6.3.23, 3.A.1.5.-), no gene assigned.
- 1,2-Diacyl-sn-glycerol dioctadecanoyl [extracellular space] → 1,2-Diacyl-sn-glycerol dioctadecanoyl [cytosol]. 1,2 diacylglycerol transport via flipping (periplasm to cytoplasm, n-C18:0), no gene assigned.
- H2O [cytosol] + ATP [cytosol] + GSH [extracellular space] → ADP [cytosol] + Phosphate [cytosol] + GSH [cytosol] + H+ [cytosol]. Reduced glutathione via ABC system (periplasm) (EC 7.4.2.i), no gene assigned.
- H+ [cytosol] + 2 Cl- [extracellular space] → H+ [extracellular space] + 2 Cl- [cytosol]. Chloride/proton antiport, no gene assigned.
- H+ [cytosol] + fe3 [extracellular space] → H+ [extracellular space] + fe3 [cytosol]. TRANS-RXNBWI-115525, no gene assigned.
- Cu2+ [extracellular space] + H2O [cytosol] + ATP [cytosol] → Cu2+ [cytosol] + ADP [cytosol] + Phosphate [cytosol] + H+ [cytosol]. Copper transport via ABC system, encoded by WP_040918466.1 or WP_007047491.1 or WP_007048056.1 or WP_040918553.1 or WP_007048013.1 or WP_007047167.1 or WP_007046052.1.
- H2O [cytosol] + ATP [cytosol] + Cu2+ [cytosol] → ADP [cytosol] + Phosphate [cytosol] + Cu2+ [extracellular space] + H+ [cytosol]. Copper-transporting ATPase (EC 3.6.3.-, 3.6.3.4, 3.A.3.-.-), encoded by WP_040918466.1 or WP_007047491.1 or WP_007048056.1 or WP_040918553.1 or WP_007048013.1 or WP_007047167.1 or WP_007046052.1.
- Mg [cytosol] ⇌ Mg [extracellular space]. magnesium transport in/out via permease (no H+) (EC 1.A.35.-.-), encoded by WP_007048396.1.
- H2O [cytosol] + ATP [cytosol] + Mg [extracellular space] → ADP [cytosol] + Phosphate [cytosol] + H+ [cytosol] + Mg [cytosol]. Mg2+-importing ATPase (EC 3.6.3.2, 7.2.2.m), no gene assigned.
- 2 H+ [cytosol] + Mg [extracellular space] → 2 H+ [extracellular space] + Mg [cytosol]. magnesium (Mg+2) transport in/out via proton antiport (periplasm), no gene assigned.
- cytochrome-aa-red [cytosol] + 0.5 O2 [cytosol] + 4 H+ [cytosol] → cytochrome-aa-ox [cytosol] + H2O [cytosol] + 2 H+ [extracellular space]. cytochrome-aa oxidase (2 protons translocated), no gene assigned.
- Menaquinol 8 [cytosol] + cytochrome-aa-ox [cytosol] → 2 H+ [extracellular space] + Menaquinone 8 [cytosol] + cytochrome-aa-red [cytosol]. cytochrome-aa reductase (menaquinol: 2 protons), no gene assigned.